One subsystem of iML1515_TGECKO (SchubertP/DeleteriousGenes), a genome-scale metabolic model of Escherichia coli str. K-12 substr. MG1655: 2194 reactions and 6 genes (part 11 of 16).

1381. Dimethyl sulfide transport via diffusion (extracellular to periplasm) (iso2)
   Dimethyl sulfide [extracellular space] + 0.136289 Outer membrane porin F [extracellular space] → Dimethyl sulfide [periplasm] + flux forward coupling for R_DMStex [cytosol]
   Genes: ompF

1382. Dimethyl sulfide transport via diffusion (extracellular to periplasm) (rev) (iso2)
   Dimethyl sulfide [periplasm] + 0.136289 Outer membrane porin F [extracellular space] → Dimethyl sulfide [extracellular space] + flux reverse coupling for R_DMStex [cytosol]
   Genes: ompF

1383. Dimethyl sulfide transport via diffusion (extracellular to periplasm) (iso3)
   Dimethyl sulfide [extracellular space] + 0.587179 Outer membrane porin N [extracellular space] → Dimethyl sulfide [periplasm] + flux forward coupling for R_DMStex [cytosol]
   Genes: ompN

1384. Dimethyl sulfide transport via diffusion (extracellular to periplasm) (rev) (iso3)
   Dimethyl sulfide [periplasm] + 0.587179 Outer membrane porin N [extracellular space] → Dimethyl sulfide [extracellular space] + flux reverse coupling for R_DMStex [cytosol]
   Genes: ompN

1385. Dimethyl sulfide transport via diffusion (extracellular to periplasm) (iso4)
   Dimethyl sulfide [extracellular space] + 0.134426 Outer membrane porin C [extracellular space] → Dimethyl sulfide [periplasm] + flux forward coupling for R_DMStex [cytosol]
   Genes: ompC

1386. Dimethyl sulfide transport via diffusion (extracellular to periplasm) (rev) (iso4)
   Dimethyl sulfide [periplasm] + 0.134426 Outer membrane porin C [extracellular space] → Dimethyl sulfide [extracellular space] + flux reverse coupling for R_DMStex [cytosol]
   Genes: ompC

1387. Cytosine transport via diffusion (extracellular to periplasm) (iso1)
   Cytosine [extracellular space] + 0.712857 Outer membrane porin PhoE [extracellular space] → Cytosine [periplasm] + flux forward coupling for R_CSNtex [cytosol]
   Genes: phoE

1388. Cytosine transport via diffusion (extracellular to periplasm) (rev) (iso1)
   Cytosine [periplasm] + 0.712857 Outer membrane porin PhoE [extracellular space] → Cytosine [extracellular space] + flux reverse coupling for R_CSNtex [cytosol]
   Genes: phoE

1389. Cytosine transport via diffusion (extracellular to periplasm) (iso2)
   Cytosine [extracellular space] + 0.136289 Outer membrane porin F [extracellular space] → Cytosine [periplasm] + flux forward coupling for R_CSNtex [cytosol]
   Genes: ompF

1390. Cytosine transport via diffusion (extracellular to periplasm) (rev) (iso2)
   Cytosine [periplasm] + 0.136289 Outer membrane porin F [extracellular space] → Cytosine [extracellular space] + flux reverse coupling for R_CSNtex [cytosol]
   Genes: ompF

1391. Cytosine transport via diffusion (extracellular to periplasm) (iso3)
   Cytosine [extracellular space] + 0.587179 Outer membrane porin N [extracellular space] → Cytosine [periplasm] + flux forward coupling for R_CSNtex [cytosol]
   Genes: ompN

1392. Cytosine transport via diffusion (extracellular to periplasm) (rev) (iso3)
   Cytosine [periplasm] + 0.587179 Outer membrane porin N [extracellular space] → Cytosine [extracellular space] + flux reverse coupling for R_CSNtex [cytosol]
   Genes: ompN

1393. Cytosine transport via diffusion (extracellular to periplasm) (iso4)
   Cytosine [extracellular space] + 0.134426 Outer membrane porin C [extracellular space] → Cytosine [periplasm] + flux forward coupling for R_CSNtex [cytosol]
   Genes: ompC

1394. Cytosine transport via diffusion (extracellular to periplasm) (rev) (iso4)
   Cytosine [periplasm] + 0.134426 Outer membrane porin C [extracellular space] → Cytosine [extracellular space] + flux reverse coupling for R_CSNtex [cytosol]
   Genes: ompC

1395. Cyanate transport via diffusion (extracellular to periplasm) (iso1)
   Cyanate [extracellular space] + 0.712857 Outer membrane porin PhoE [extracellular space] → Cyanate [periplasm] + flux forward coupling for R_CYNTtex [cytosol]
   Genes: phoE

1396. Cyanate transport via diffusion (extracellular to periplasm) (rev) (iso1)
   Cyanate [periplasm] + 0.712857 Outer membrane porin PhoE [extracellular space] → Cyanate [extracellular space] + flux reverse coupling for R_CYNTtex [cytosol]
   Genes: phoE

1397. Cyanate transport via diffusion (extracellular to periplasm) (iso2)
   Cyanate [extracellular space] + 0.183371 Outer membrane porin F [extracellular space] → Cyanate [periplasm] + flux forward coupling for R_CYNTtex [cytosol]
   Genes: ompF

1398. Cyanate transport via diffusion (extracellular to periplasm) (rev) (iso2)
   Cyanate [periplasm] + 0.183371 Outer membrane porin F [extracellular space] → Cyanate [extracellular space] + flux reverse coupling for R_CYNTtex [cytosol]
   Genes: ompF

1399. Cyanate transport via diffusion (extracellular to periplasm) (iso3)
   Cyanate [extracellular space] + 0.587179 Outer membrane porin N [extracellular space] → Cyanate [periplasm] + flux forward coupling for R_CYNTtex [cytosol]
   Genes: ompN

1400. Cyanate transport via diffusion (extracellular to periplasm) (rev) (iso3)
   Cyanate [periplasm] + 0.587179 Outer membrane porin N [extracellular space] → Cyanate [extracellular space] + flux reverse coupling for R_CYNTtex [cytosol]
   Genes: ompN

1401. Cyanate transport via diffusion (extracellular to periplasm) (iso4)
   Cyanate [extracellular space] + 0.188196 Outer membrane porin C [extracellular space] → Cyanate [periplasm] + flux forward coupling for R_CYNTtex [cytosol]
   Genes: ompC

1402. Cyanate transport via diffusion (extracellular to periplasm) (rev) (iso4)
   Cyanate [periplasm] + 0.188196 Outer membrane porin C [extracellular space] → Cyanate [extracellular space] + flux reverse coupling for R_CYNTtex [cytosol]
   Genes: ompC

1403. Mercury (Hg+2) transport via diffusion (extracellular to periplasm) (iso1)
   Mercury charged 2 [extracellular space] + 0.712857 Outer membrane porin PhoE [extracellular space] → Mercury charged 2 [periplasm]
   Genes: phoE

1404. Mercury (Hg+2) transport via diffusion (extracellular to periplasm) (iso1) (rev)
   Mercury charged 2 [periplasm] + 0.712857 Outer membrane porin PhoE [extracellular space] → Mercury charged 2 [extracellular space]
   Genes: phoE

1405. Mercury (Hg+2) transport via diffusion (extracellular to periplasm) (iso2)
   Mercury charged 2 [extracellular space] + 0.183371 Outer membrane porin F [extracellular space] → Mercury charged 2 [periplasm]
   Genes: ompF

1406. Mercury (Hg+2) transport via diffusion (extracellular to periplasm) (iso2) (rev)
   Mercury charged 2 [periplasm] + 0.183371 Outer membrane porin F [extracellular space] → Mercury charged 2 [extracellular space]
   Genes: ompF

1407. Mercury (Hg+2) transport via diffusion (extracellular to periplasm) (iso3)
   Mercury charged 2 [extracellular space] + 0.587179 Outer membrane porin N [extracellular space] → Mercury charged 2 [periplasm]
   Genes: ompN

1408. Mercury (Hg+2) transport via diffusion (extracellular to periplasm) (iso3) (rev)
   Mercury charged 2 [periplasm] + 0.587179 Outer membrane porin N [extracellular space] → Mercury charged 2 [extracellular space]
   Genes: ompN

1409. Mercury (Hg+2) transport via diffusion (extracellular to periplasm) (iso4)
   Mercury charged 2 [extracellular space] + 0.188196 Outer membrane porin C [extracellular space] → Mercury charged 2 [periplasm]
   Genes: ompC

1410. Mercury (Hg+2) transport via diffusion (extracellular to periplasm) (iso4) (rev)
   Mercury charged 2 [periplasm] + 0.188196 Outer membrane porin C [extracellular space] → Mercury charged 2 [extracellular space]
   Genes: ompC

1411. Xanthosine transport via diffusion (extracellular to periplasm) (iso1)
   Xanthosine [extracellular space] + 0.712857 Outer membrane porin PhoE [extracellular space] → Xanthosine [periplasm] + flux forward coupling for R_XTSNtex [cytosol]
   Genes: phoE

1412. Xanthosine transport via diffusion (extracellular to periplasm) (rev) (iso1)
   Xanthosine [periplasm] + 0.712857 Outer membrane porin PhoE [extracellular space] → Xanthosine [extracellular space] + flux reverse coupling for R_XTSNtex [cytosol]
   Genes: phoE

1413. Xanthosine transport via diffusion (extracellular to periplasm) (iso2)
   Xanthosine [extracellular space] + 0.136289 Outer membrane porin F [extracellular space] → Xanthosine [periplasm] + flux forward coupling for R_XTSNtex [cytosol]
   Genes: ompF

1414. Xanthosine transport via diffusion (extracellular to periplasm) (rev) (iso2)
   Xanthosine [periplasm] + 0.136289 Outer membrane porin F [extracellular space] → Xanthosine [extracellular space] + flux reverse coupling for R_XTSNtex [cytosol]
   Genes: ompF

1415. Xanthosine transport via diffusion (extracellular to periplasm) (iso3)
   Xanthosine [extracellular space] + 0.587179 Outer membrane porin N [extracellular space] → Xanthosine [periplasm] + flux forward coupling for R_XTSNtex [cytosol]
   Genes: ompN

1416. Xanthosine transport via diffusion (extracellular to periplasm) (rev) (iso3)
   Xanthosine [periplasm] + 0.587179 Outer membrane porin N [extracellular space] → Xanthosine [extracellular space] + flux reverse coupling for R_XTSNtex [cytosol]
   Genes: ompN

1417. Xanthosine transport via diffusion (extracellular to periplasm) (iso4)
   Xanthosine [extracellular space] + 0.134426 Outer membrane porin C [extracellular space] → Xanthosine [periplasm] + flux forward coupling for R_XTSNtex [cytosol]
   Genes: ompC

1418. Xanthosine transport via diffusion (extracellular to periplasm) (rev) (iso4)
   Xanthosine [periplasm] + 0.134426 Outer membrane porin C [extracellular space] → Xanthosine [extracellular space] + flux reverse coupling for R_XTSNtex [cytosol]
   Genes: ompC

1419. L-cysteine transport via diffusion (extracellular to periplasm) (iso1)
   L-Cysteine [extracellular space] + 0.712857 Outer membrane porin PhoE [extracellular space] → L-Cysteine [periplasm] + flux forward coupling for R_CYStex [cytosol]
   Genes: phoE

1420. L-cysteine transport via diffusion (extracellular to periplasm) (rev) (iso1)
   L-Cysteine [periplasm] + 0.712857 Outer membrane porin PhoE [extracellular space] → L-Cysteine [extracellular space] + flux reverse coupling for R_CYStex [cytosol]
   Genes: phoE

1421. L-cysteine transport via diffusion (extracellular to periplasm) (iso2)
   L-Cysteine [extracellular space] + 0.136289 Outer membrane porin F [extracellular space] → L-Cysteine [periplasm] + flux forward coupling for R_CYStex [cytosol]
   Genes: ompF

1422. L-cysteine transport via diffusion (extracellular to periplasm) (rev) (iso2)
   L-Cysteine [periplasm] + 0.136289 Outer membrane porin F [extracellular space] → L-Cysteine [extracellular space] + flux reverse coupling for R_CYStex [cytosol]
   Genes: ompF

1423. L-cysteine transport via diffusion (extracellular to periplasm) (iso3)
   L-Cysteine [extracellular space] + 0.587179 Outer membrane porin N [extracellular space] → L-Cysteine [periplasm] + flux forward coupling for R_CYStex [cytosol]
   Genes: ompN

1424. L-cysteine transport via diffusion (extracellular to periplasm) (rev) (iso3)
   L-Cysteine [periplasm] + 0.587179 Outer membrane porin N [extracellular space] → L-Cysteine [extracellular space] + flux reverse coupling for R_CYStex [cytosol]
   Genes: ompN

1425. L-cysteine transport via diffusion (extracellular to periplasm) (iso4)
   L-Cysteine [extracellular space] + 0.134426 Outer membrane porin C [extracellular space] → L-Cysteine [periplasm] + flux forward coupling for R_CYStex [cytosol]
   Genes: ompC

1426. L-cysteine transport via diffusion (extracellular to periplasm) (rev) (iso4)
   L-Cysteine [periplasm] + 0.134426 Outer membrane porin C [extracellular space] → L-Cysteine [extracellular space] + flux reverse coupling for R_CYStex [cytosol]
   Genes: ompC

1427. Cytidine transport via diffusion (extracellular to periplasm) (iso1)
   Cytidine [extracellular space] + 0.712857 Outer membrane porin PhoE [extracellular space] → Cytidine [periplasm] + flux forward coupling for R_CYTDtex [cytosol]
   Genes: phoE

1428. Cytidine transport via diffusion (extracellular to periplasm) (rev) (iso1)
   Cytidine [periplasm] + 0.712857 Outer membrane porin PhoE [extracellular space] → Cytidine [extracellular space] + flux reverse coupling for R_CYTDtex [cytosol]
   Genes: phoE

1429. Cytidine transport via diffusion (extracellular to periplasm) (iso2)
   Cytidine [extracellular space] + 0.136289 Outer membrane porin F [extracellular space] → Cytidine [periplasm] + flux forward coupling for R_CYTDtex [cytosol]
   Genes: ompF

1430. Cytidine transport via diffusion (extracellular to periplasm) (rev) (iso2)
   Cytidine [periplasm] + 0.136289 Outer membrane porin F [extracellular space] → Cytidine [extracellular space] + flux reverse coupling for R_CYTDtex [cytosol]
   Genes: ompF

1431. Cytidine transport via diffusion (extracellular to periplasm) (iso3)
   Cytidine [extracellular space] + 0.587179 Outer membrane porin N [extracellular space] → Cytidine [periplasm] + flux forward coupling for R_CYTDtex [cytosol]
   Genes: ompN

1432. Cytidine transport via diffusion (extracellular to periplasm) (rev) (iso3)
   Cytidine [periplasm] + 0.587179 Outer membrane porin N [extracellular space] → Cytidine [extracellular space] + flux reverse coupling for R_CYTDtex [cytosol]
   Genes: ompN

1433. Cytidine transport via diffusion (extracellular to periplasm) (iso4)
   Cytidine [extracellular space] + 0.134426 Outer membrane porin C [extracellular space] → Cytidine [periplasm] + flux forward coupling for R_CYTDtex [cytosol]
   Genes: ompC

1434. Cytidine transport via diffusion (extracellular to periplasm) (rev) (iso4)
   Cytidine [periplasm] + 0.134426 Outer membrane porin C [extracellular space] → Cytidine [extracellular space] + flux reverse coupling for R_CYTDtex [cytosol]
   Genes: ompC

1435. LalaDgluMdapDala (pentapeptide) transport via diffusion (extracellular to periplasm) (iso1)
   L-alanine-D-glutamate-meso-2,6-diaminoheptanedioate-D-alanine [extracellular space] + 0.712857 Outer membrane porin PhoE [extracellular space] → L-alanine-D-glutamate-meso-2,6-diaminoheptanedioate-D-alanine [periplasm] + flux forward coupling for R_4PEPTtex [cytosol]
   Genes: phoE

1436. LalaDgluMdapDala (pentapeptide) transport via diffusion (extracellular to periplasm) (rev) (iso1)
   L-alanine-D-glutamate-meso-2,6-diaminoheptanedioate-D-alanine [periplasm] + 0.712857 Outer membrane porin PhoE [extracellular space] → L-alanine-D-glutamate-meso-2,6-diaminoheptanedioate-D-alanine [extracellular space] + flux reverse coupling for R_4PEPTtex [cytosol]
   Genes: phoE

1437. LalaDgluMdapDala (pentapeptide) transport via diffusion (extracellular to periplasm) (iso2)
   L-alanine-D-glutamate-meso-2,6-diaminoheptanedioate-D-alanine [extracellular space] + 0.183371 Outer membrane porin F [extracellular space] → L-alanine-D-glutamate-meso-2,6-diaminoheptanedioate-D-alanine [periplasm] + flux forward coupling for R_4PEPTtex [cytosol]
   Genes: ompF

1438. LalaDgluMdapDala (pentapeptide) transport via diffusion (extracellular to periplasm) (rev) (iso2)
   L-alanine-D-glutamate-meso-2,6-diaminoheptanedioate-D-alanine [periplasm] + 0.183371 Outer membrane porin F [extracellular space] → L-alanine-D-glutamate-meso-2,6-diaminoheptanedioate-D-alanine [extracellular space] + flux reverse coupling for R_4PEPTtex [cytosol]
   Genes: ompF

1439. LalaDgluMdapDala (pentapeptide) transport via diffusion (extracellular to periplasm) (iso3)
   L-alanine-D-glutamate-meso-2,6-diaminoheptanedioate-D-alanine [extracellular space] + 0.587179 Outer membrane porin N [extracellular space] → L-alanine-D-glutamate-meso-2,6-diaminoheptanedioate-D-alanine [periplasm] + flux forward coupling for R_4PEPTtex [cytosol]
   Genes: ompN

1440. LalaDgluMdapDala (pentapeptide) transport via diffusion (extracellular to periplasm) (rev) (iso3)
   L-alanine-D-glutamate-meso-2,6-diaminoheptanedioate-D-alanine [periplasm] + 0.587179 Outer membrane porin N [extracellular space] → L-alanine-D-glutamate-meso-2,6-diaminoheptanedioate-D-alanine [extracellular space] + flux reverse coupling for R_4PEPTtex [cytosol]
   Genes: ompN

1441. LalaDgluMdapDala (pentapeptide) transport via diffusion (extracellular to periplasm) (iso4)
   L-alanine-D-glutamate-meso-2,6-diaminoheptanedioate-D-alanine [extracellular space] + 0.188196 Outer membrane porin C [extracellular space] → L-alanine-D-glutamate-meso-2,6-diaminoheptanedioate-D-alanine [periplasm] + flux forward coupling for R_4PEPTtex [cytosol]
   Genes: ompC

1442. LalaDgluMdapDala (pentapeptide) transport via diffusion (extracellular to periplasm) (rev) (iso4)
   L-alanine-D-glutamate-meso-2,6-diaminoheptanedioate-D-alanine [periplasm] + 0.188196 Outer membrane porin C [extracellular space] → L-alanine-D-glutamate-meso-2,6-diaminoheptanedioate-D-alanine [extracellular space] + flux reverse coupling for R_4PEPTtex [cytosol]
   Genes: ompC

1443. Dihydroxyacetone transport via diffusion (extracellular to periplasm) (iso1)
   Dihydroxyacetone [extracellular space] + 0.712857 Outer membrane porin PhoE [extracellular space] → Dihydroxyacetone [periplasm] + flux forward coupling for R_DHAtex [cytosol]
   Genes: phoE

1444. Dihydroxyacetone transport via diffusion (extracellular to periplasm) (rev) (iso1)
   Dihydroxyacetone [periplasm] + 0.712857 Outer membrane porin PhoE [extracellular space] → Dihydroxyacetone [extracellular space] + flux reverse coupling for R_DHAtex [cytosol]
   Genes: phoE

1445. Dihydroxyacetone transport via diffusion (extracellular to periplasm) (iso2)
   Dihydroxyacetone [extracellular space] + 0.136289 Outer membrane porin F [extracellular space] → Dihydroxyacetone [periplasm] + flux forward coupling for R_DHAtex [cytosol]
   Genes: ompF

1446. Dihydroxyacetone transport via diffusion (extracellular to periplasm) (rev) (iso2)
   Dihydroxyacetone [periplasm] + 0.136289 Outer membrane porin F [extracellular space] → Dihydroxyacetone [extracellular space] + flux reverse coupling for R_DHAtex [cytosol]
   Genes: ompF

1447. Dihydroxyacetone transport via diffusion (extracellular to periplasm) (iso3)
   Dihydroxyacetone [extracellular space] + 0.587179 Outer membrane porin N [extracellular space] → Dihydroxyacetone [periplasm] + flux forward coupling for R_DHAtex [cytosol]
   Genes: ompN

1448. Dihydroxyacetone transport via diffusion (extracellular to periplasm) (rev) (iso3)
   Dihydroxyacetone [periplasm] + 0.587179 Outer membrane porin N [extracellular space] → Dihydroxyacetone [extracellular space] + flux reverse coupling for R_DHAtex [cytosol]
   Genes: ompN

1449. Dihydroxyacetone transport via diffusion (extracellular to periplasm) (iso4)
   Dihydroxyacetone [extracellular space] + 0.134426 Outer membrane porin C [extracellular space] → Dihydroxyacetone [periplasm] + flux forward coupling for R_DHAtex [cytosol]
   Genes: ompC

1450. Dihydroxyacetone transport via diffusion (extracellular to periplasm) (rev) (iso4)
   Dihydroxyacetone [periplasm] + 0.134426 Outer membrane porin C [extracellular space] → Dihydroxyacetone [extracellular space] + flux reverse coupling for R_DHAtex [cytosol]
   Genes: ompC

1451. Ethanol transport via diffusion (extracellular to periplasm) (iso1)
   Ethanol [extracellular space] + 0.712857 Outer membrane porin PhoE [extracellular space] → Ethanol [periplasm] + flux forward coupling for R_ETOHtex [cytosol]
   Genes: phoE

1452. Ethanol transport via diffusion (extracellular to periplasm) (rev) (iso1)
   Ethanol [periplasm] + 0.712857 Outer membrane porin PhoE [extracellular space] → Ethanol [extracellular space] + flux reverse coupling for R_ETOHtex [cytosol]
   Genes: phoE

1453. Ethanol transport via diffusion (extracellular to periplasm) (iso2)
   Ethanol [extracellular space] + 0.136289 Outer membrane porin F [extracellular space] → Ethanol [periplasm] + flux forward coupling for R_ETOHtex [cytosol]
   Genes: ompF

1454. Ethanol transport via diffusion (extracellular to periplasm) (rev) (iso2)
   Ethanol [periplasm] + 0.136289 Outer membrane porin F [extracellular space] → Ethanol [extracellular space] + flux reverse coupling for R_ETOHtex [cytosol]
   Genes: ompF

1455. Ethanol transport via diffusion (extracellular to periplasm) (iso3)
   Ethanol [extracellular space] + 0.587179 Outer membrane porin N [extracellular space] → Ethanol [periplasm] + flux forward coupling for R_ETOHtex [cytosol]
   Genes: ompN

1456. Ethanol transport via diffusion (extracellular to periplasm) (rev) (iso3)
   Ethanol [periplasm] + 0.587179 Outer membrane porin N [extracellular space] → Ethanol [extracellular space] + flux reverse coupling for R_ETOHtex [cytosol]
   Genes: ompN

1457. Ethanol transport via diffusion (extracellular to periplasm) (iso4)
   Ethanol [extracellular space] + 0.134426 Outer membrane porin C [extracellular space] → Ethanol [periplasm] + flux forward coupling for R_ETOHtex [cytosol]
   Genes: ompC

1458. Ethanol transport via diffusion (extracellular to periplasm) (rev) (iso4)
   Ethanol [periplasm] + 0.134426 Outer membrane porin C [extracellular space] → Ethanol [extracellular space] + flux reverse coupling for R_ETOHtex [cytosol]
   Genes: ompC

1459. Decanoate transport via diffusion (extracellular to periplasm) (iso1)
   Decanoate (n-C10:0) [extracellular space] + 0.712857 Outer membrane porin PhoE [extracellular space] → Decanoate (n-C10:0) [periplasm] + flux forward coupling for R_DCAtex [cytosol]
   Genes: phoE

1460. Decanoate transport via diffusion (extracellular to periplasm) (rev) (iso1)
   Decanoate (n-C10:0) [periplasm] + 0.712857 Outer membrane porin PhoE [extracellular space] → Decanoate (n-C10:0) [extracellular space] + flux reverse coupling for R_DCAtex [cytosol]
   Genes: phoE

1461. Decanoate transport via diffusion (extracellular to periplasm) (iso2)
   Decanoate (n-C10:0) [extracellular space] + 0.183371 Outer membrane porin F [extracellular space] → Decanoate (n-C10:0) [periplasm] + flux forward coupling for R_DCAtex [cytosol]
   Genes: ompF

1462. Decanoate transport via diffusion (extracellular to periplasm) (rev) (iso2)
   Decanoate (n-C10:0) [periplasm] + 0.183371 Outer membrane porin F [extracellular space] → Decanoate (n-C10:0) [extracellular space] + flux reverse coupling for R_DCAtex [cytosol]
   Genes: ompF

1463. Decanoate transport via diffusion (extracellular to periplasm) (iso3)
   Decanoate (n-C10:0) [extracellular space] + 0.587179 Outer membrane porin N [extracellular space] → Decanoate (n-C10:0) [periplasm] + flux forward coupling for R_DCAtex [cytosol]
   Genes: ompN

1464. Decanoate transport via diffusion (extracellular to periplasm) (rev) (iso3)
   Decanoate (n-C10:0) [periplasm] + 0.587179 Outer membrane porin N [extracellular space] → Decanoate (n-C10:0) [extracellular space] + flux reverse coupling for R_DCAtex [cytosol]
   Genes: ompN

1465. Decanoate transport via diffusion (extracellular to periplasm) (iso4)
   Decanoate (n-C10:0) [extracellular space] + 0.188196 Outer membrane porin C [extracellular space] → Decanoate (n-C10:0) [periplasm] + flux forward coupling for R_DCAtex [cytosol]
   Genes: ompC

1466. Decanoate transport via diffusion (extracellular to periplasm) (rev) (iso4)
   Decanoate (n-C10:0) [periplasm] + 0.188196 Outer membrane porin C [extracellular space] → Decanoate (n-C10:0) [extracellular space] + flux reverse coupling for R_DCAtex [cytosol]
   Genes: ompC

1467. Acetoacetate transport via diffusion (extracellular to periplasm) (iso1)
   Acetoacetate [extracellular space] + 0.712857 Outer membrane porin PhoE [extracellular space] → Acetoacetate [periplasm] + flux forward coupling for R_ACACtex [cytosol]
   Genes: phoE

1468. Acetoacetate transport via diffusion (extracellular to periplasm) (rev) (iso1)
   Acetoacetate [periplasm] + 0.712857 Outer membrane porin PhoE [extracellular space] → Acetoacetate [extracellular space] + flux reverse coupling for R_ACACtex [cytosol]
   Genes: phoE

1469. Acetoacetate transport via diffusion (extracellular to periplasm) (iso2)
   Acetoacetate [extracellular space] + 0.183371 Outer membrane porin F [extracellular space] → Acetoacetate [periplasm] + flux forward coupling for R_ACACtex [cytosol]
   Genes: ompF

1470. Acetoacetate transport via diffusion (extracellular to periplasm) (rev) (iso2)
   Acetoacetate [periplasm] + 0.183371 Outer membrane porin F [extracellular space] → Acetoacetate [extracellular space] + flux reverse coupling for R_ACACtex [cytosol]
   Genes: ompF

1471. Acetoacetate transport via diffusion (extracellular to periplasm) (iso3)
   Acetoacetate [extracellular space] + 0.587179 Outer membrane porin N [extracellular space] → Acetoacetate [periplasm] + flux forward coupling for R_ACACtex [cytosol]
   Genes: ompN

1472. Acetoacetate transport via diffusion (extracellular to periplasm) (rev) (iso3)
   Acetoacetate [periplasm] + 0.587179 Outer membrane porin N [extracellular space] → Acetoacetate [extracellular space] + flux reverse coupling for R_ACACtex [cytosol]
   Genes: ompN

1473. Acetoacetate transport via diffusion (extracellular to periplasm) (iso4)
   Acetoacetate [extracellular space] + 0.188196 Outer membrane porin C [extracellular space] → Acetoacetate [periplasm] + flux forward coupling for R_ACACtex [cytosol]
   Genes: ompC

1474. Acetoacetate transport via diffusion (extracellular to periplasm) (rev) (iso4)
   Acetoacetate [periplasm] + 0.188196 Outer membrane porin C [extracellular space] → Acetoacetate [extracellular space] + flux reverse coupling for R_ACACtex [cytosol]
   Genes: ompC

1475. Deoxyguanosine transport via diffusion (extracellular to periplasm) (iso1)
   Deoxyguanosine [extracellular space] + 0.712857 Outer membrane porin PhoE [extracellular space] → Deoxyguanosine [periplasm] + flux forward coupling for R_DGSNtex [cytosol]
   Genes: phoE

1476. Deoxyguanosine transport via diffusion (extracellular to periplasm) (rev) (iso1)
   Deoxyguanosine [periplasm] + 0.712857 Outer membrane porin PhoE [extracellular space] → Deoxyguanosine [extracellular space] + flux reverse coupling for R_DGSNtex [cytosol]
   Genes: phoE

1477. Deoxyguanosine transport via diffusion (extracellular to periplasm) (iso2)
   Deoxyguanosine [extracellular space] + 0.136289 Outer membrane porin F [extracellular space] → Deoxyguanosine [periplasm] + flux forward coupling for R_DGSNtex [cytosol]
   Genes: ompF

1478. Deoxyguanosine transport via diffusion (extracellular to periplasm) (rev) (iso2)
   Deoxyguanosine [periplasm] + 0.136289 Outer membrane porin F [extracellular space] → Deoxyguanosine [extracellular space] + flux reverse coupling for R_DGSNtex [cytosol]
   Genes: ompF

1479. Deoxyguanosine transport via diffusion (extracellular to periplasm) (iso3)
   Deoxyguanosine [extracellular space] + 0.587179 Outer membrane porin N [extracellular space] → Deoxyguanosine [periplasm] + flux forward coupling for R_DGSNtex [cytosol]
   Genes: ompN

1480. Deoxyguanosine transport via diffusion (extracellular to periplasm) (rev) (iso3)
   Deoxyguanosine [periplasm] + 0.587179 Outer membrane porin N [extracellular space] → Deoxyguanosine [extracellular space] + flux reverse coupling for R_DGSNtex [cytosol]
   Genes: ompN

1481. Deoxyguanosine transport via diffusion (extracellular to periplasm) (iso4)
   Deoxyguanosine [extracellular space] + 0.134426 Outer membrane porin C [extracellular space] → Deoxyguanosine [periplasm] + flux forward coupling for R_DGSNtex [cytosol]
   Genes: ompC

1482. Deoxyguanosine transport via diffusion (extracellular to periplasm) (rev) (iso4)
   Deoxyguanosine [periplasm] + 0.134426 Outer membrane porin C [extracellular space] → Deoxyguanosine [extracellular space] + flux reverse coupling for R_DGSNtex [cytosol]
   Genes: ompC

1483. H2s transport via diffusion (extracellular to periplasm) (iso1)
   Hydrogen sulfide [extracellular space] + 0.712857 Outer membrane porin PhoE [extracellular space] → Hydrogen sulfide [periplasm] + flux forward coupling for R_H2Stex [cytosol]
   Genes: phoE

1484. H2s transport via diffusion (extracellular to periplasm) (rev) (iso1)
   Hydrogen sulfide [periplasm] + 0.712857 Outer membrane porin PhoE [extracellular space] → Hydrogen sulfide [extracellular space] + flux reverse coupling for R_H2Stex [cytosol]
   Genes: phoE

1485. H2s transport via diffusion (extracellular to periplasm) (iso2)
   Hydrogen sulfide [extracellular space] + 0.136289 Outer membrane porin F [extracellular space] → Hydrogen sulfide [periplasm] + flux forward coupling for R_H2Stex [cytosol]
   Genes: ompF

1486. H2s transport via diffusion (extracellular to periplasm) (rev) (iso2)
   Hydrogen sulfide [periplasm] + 0.136289 Outer membrane porin F [extracellular space] → Hydrogen sulfide [extracellular space] + flux reverse coupling for R_H2Stex [cytosol]
   Genes: ompF

1487. H2s transport via diffusion (extracellular to periplasm) (iso3)
   Hydrogen sulfide [extracellular space] + 0.587179 Outer membrane porin N [extracellular space] → Hydrogen sulfide [periplasm] + flux forward coupling for R_H2Stex [cytosol]
   Genes: ompN

1488. H2s transport via diffusion (extracellular to periplasm) (rev) (iso3)
   Hydrogen sulfide [periplasm] + 0.587179 Outer membrane porin N [extracellular space] → Hydrogen sulfide [extracellular space] + flux reverse coupling for R_H2Stex [cytosol]
   Genes: ompN

1489. H2s transport via diffusion (extracellular to periplasm) (iso4)
   Hydrogen sulfide [extracellular space] + 0.134426 Outer membrane porin C [extracellular space] → Hydrogen sulfide [periplasm] + flux forward coupling for R_H2Stex [cytosol]
   Genes: ompC

1490. H2s transport via diffusion (extracellular to periplasm) (rev) (iso4)
   Hydrogen sulfide [periplasm] + 0.134426 Outer membrane porin C [extracellular space] → Hydrogen sulfide [extracellular space] + flux reverse coupling for R_H2Stex [cytosol]
   Genes: ompC

1491. Tyramine transport via diffusion (extracellular to periplasm) (iso1)
   Tyramine [extracellular space] + 0.712857 Outer membrane porin PhoE [extracellular space] → Tyramine [periplasm] + flux forward coupling for R_TYMtex [cytosol]
   Genes: phoE

1492. Tyramine transport via diffusion (extracellular to periplasm) (rev) (iso1)
   Tyramine [periplasm] + 0.712857 Outer membrane porin PhoE [extracellular space] → Tyramine [extracellular space] + flux reverse coupling for R_TYMtex [cytosol]
   Genes: phoE

1493. Tyramine transport via diffusion (extracellular to periplasm) (iso2)
   Tyramine [extracellular space] + 0.183371 Outer membrane porin F [extracellular space] → Tyramine [periplasm] + flux forward coupling for R_TYMtex [cytosol]
   Genes: ompF

1494. Tyramine transport via diffusion (extracellular to periplasm) (rev) (iso2)
   Tyramine [periplasm] + 0.183371 Outer membrane porin F [extracellular space] → Tyramine [extracellular space] + flux reverse coupling for R_TYMtex [cytosol]
   Genes: ompF

1495. Tyramine transport via diffusion (extracellular to periplasm) (iso3)
   Tyramine [extracellular space] + 0.587179 Outer membrane porin N [extracellular space] → Tyramine [periplasm] + flux forward coupling for R_TYMtex [cytosol]
   Genes: ompN

1496. Tyramine transport via diffusion (extracellular to periplasm) (rev) (iso3)
   Tyramine [periplasm] + 0.587179 Outer membrane porin N [extracellular space] → Tyramine [extracellular space] + flux reverse coupling for R_TYMtex [cytosol]
   Genes: ompN

1497. Tyramine transport via diffusion (extracellular to periplasm) (iso4)
   Tyramine [extracellular space] + 0.188196 Outer membrane porin C [extracellular space] → Tyramine [periplasm] + flux forward coupling for R_TYMtex [cytosol]
   Genes: ompC

1498. Tyramine transport via diffusion (extracellular to periplasm) (rev) (iso4)
   Tyramine [periplasm] + 0.188196 Outer membrane porin C [extracellular space] → Tyramine [extracellular space] + flux reverse coupling for R_TYMtex [cytosol]
   Genes: ompC

1499. DUMP transport via diffusion (extracellular to periplasm) (iso1)
   DUMP [extracellular space] + 0.712857 Outer membrane porin PhoE [extracellular space] → DUMP [periplasm] + flux forward coupling for R_DUMPtex [cytosol]
   Genes: phoE

1500. DUMP transport via diffusion (extracellular to periplasm) (rev) (iso1)
   DUMP [periplasm] + 0.712857 Outer membrane porin PhoE [extracellular space] → DUMP [extracellular space] + flux reverse coupling for R_DUMPtex [cytosol]
   Genes: phoE

1501. DUMP transport via diffusion (extracellular to periplasm) (iso2)
   DUMP [extracellular space] + 0.183371 Outer membrane porin F [extracellular space] → DUMP [periplasm] + flux forward coupling for R_DUMPtex [cytosol]
   Genes: ompF

1502. DUMP transport via diffusion (extracellular to periplasm) (rev) (iso2)
   DUMP [periplasm] + 0.183371 Outer membrane porin F [extracellular space] → DUMP [extracellular space] + flux reverse coupling for R_DUMPtex [cytosol]
   Genes: ompF

1503. DUMP transport via diffusion (extracellular to periplasm) (iso3)
   DUMP [extracellular space] + 0.587179 Outer membrane porin N [extracellular space] → DUMP [periplasm] + flux forward coupling for R_DUMPtex [cytosol]
   Genes: ompN

1504. DUMP transport via diffusion (extracellular to periplasm) (rev) (iso3)
   DUMP [periplasm] + 0.587179 Outer membrane porin N [extracellular space] → DUMP [extracellular space] + flux reverse coupling for R_DUMPtex [cytosol]
   Genes: ompN

1505. DUMP transport via diffusion (extracellular to periplasm) (iso4)
   DUMP [extracellular space] + 0.188196 Outer membrane porin C [extracellular space] → DUMP [periplasm] + flux forward coupling for R_DUMPtex [cytosol]
   Genes: ompC

1506. DUMP transport via diffusion (extracellular to periplasm) (rev) (iso4)
   DUMP [periplasm] + 0.188196 Outer membrane porin C [extracellular space] → DUMP [extracellular space] + flux reverse coupling for R_DUMPtex [cytosol]
   Genes: ompC

1507. XMP transport via diffusion (extracellular to periplasm) (iso1)
   Xanthosine 5'-phosphate [extracellular space] + 0.712857 Outer membrane porin PhoE [extracellular space] → Xanthosine 5'-phosphate [periplasm] + flux forward coupling for R_XMPtex [cytosol]
   Genes: phoE

1508. XMP transport via diffusion (extracellular to periplasm) (rev) (iso1)
   Xanthosine 5'-phosphate [periplasm] + 0.712857 Outer membrane porin PhoE [extracellular space] → Xanthosine 5'-phosphate [extracellular space] + flux reverse coupling for R_XMPtex [cytosol]
   Genes: phoE

1509. XMP transport via diffusion (extracellular to periplasm) (iso2)
   Xanthosine 5'-phosphate [extracellular space] + 0.183371 Outer membrane porin F [extracellular space] → Xanthosine 5'-phosphate [periplasm] + flux forward coupling for R_XMPtex [cytosol]
   Genes: ompF

1510. XMP transport via diffusion (extracellular to periplasm) (rev) (iso2)
   Xanthosine 5'-phosphate [periplasm] + 0.183371 Outer membrane porin F [extracellular space] → Xanthosine 5'-phosphate [extracellular space] + flux reverse coupling for R_XMPtex [cytosol]
   Genes: ompF

1511. XMP transport via diffusion (extracellular to periplasm) (iso3)
   Xanthosine 5'-phosphate [extracellular space] + 0.587179 Outer membrane porin N [extracellular space] → Xanthosine 5'-phosphate [periplasm] + flux forward coupling for R_XMPtex [cytosol]
   Genes: ompN

1512. XMP transport via diffusion (extracellular to periplasm) (rev) (iso3)
   Xanthosine 5'-phosphate [periplasm] + 0.587179 Outer membrane porin N [extracellular space] → Xanthosine 5'-phosphate [extracellular space] + flux reverse coupling for R_XMPtex [cytosol]
   Genes: ompN

1513. XMP transport via diffusion (extracellular to periplasm) (iso4)
   Xanthosine 5'-phosphate [extracellular space] + 0.188196 Outer membrane porin C [extracellular space] → Xanthosine 5'-phosphate [periplasm] + flux forward coupling for R_XMPtex [cytosol]
   Genes: ompC

1514. XMP transport via diffusion (extracellular to periplasm) (rev) (iso4)
   Xanthosine 5'-phosphate [periplasm] + 0.188196 Outer membrane porin C [extracellular space] → Xanthosine 5'-phosphate [extracellular space] + flux reverse coupling for R_XMPtex [cytosol]
   Genes: ompC

1515. LalaDgluMdap (tripeptide) transport via diffusion (extracellular to periplasm) (iso1)
   L-alanine-D-glutamate-meso-2,6-diaminoheptanedioate [extracellular space] + 0.712857 Outer membrane porin PhoE [extracellular space] → L-alanine-D-glutamate-meso-2,6-diaminoheptanedioate [periplasm] + flux forward coupling for R_3PEPTtex [cytosol]
   Genes: phoE

Subsystem: Transport, Outer Membrane Porin